Branched-Chain Amino Acid Biosynthesis|Leucine Biosynthesis in an organism or community that the file does not name
Subsystem of AAA041L13Balanced (celawson87/reverseEcology), a genome-scale metabolic model of an organism or community that the file does not name. It holds 4 reactions and 4 genes.

1. 3-Carboxy-3-hydroxy-4-methylpentanoate 3-methyl-2-oxobutanoate-lyase (rxn00902), EC 2.3.3.13, 4.1.3.12
   CoA + H+ + 2-Isopropylmalate => Acetyl-CoA + H2O + 3-Methyl-2-oxobutanoate  (cytoplasm)
   Genes: kb|g.236169.CDS.229

2. 3-Isopropylmalate:NAD+ oxidoreductase (rxn03062), EC 1.1.1.85
   NAD + 3-Isopropylmalate <=> H+ + NADH + 2-isopropyl-3-oxosuccinate  (cytoplasm)
   Genes: kb|g.236169.CDS.909

3. 2-Isopropylmalate hydro-lyase (rxn02789), EC 4.2.1.33
   2-Isopropylmalate <=> H2O + 2-Isopropylmaleate  (cytoplasm)
   Genes: kb|g.236169.CDS.298 or kb|g.236169.CDS.299

4. 3-Isopropylmalate hydro-lyase (rxn02811), EC 4.2.1.33
   3-Isopropylmalate <=> H2O + 2-Isopropylmaleate  (cytoplasm)
   Genes: kb|g.236169.CDS.299 and kb|g.236169.CDS.298

Genes: kb|g.236169.CDS.229, kb|g.236169.CDS.909, kb|g.236169.CDS.298, kb|g.236169.CDS.299